A KEGG organism pathway
Organism: Galleria mellonella (greater wax moth) (Eukaryotes > Animals > Insects > Lepidoptera)
Derived from the reference map by orthology, which does not show that the pathway is active here.
Only part of this genome's gene assignments is listed here. (part 4 of 8)

[Reaction sequence 63]
4) (GlcN)1 (Ino(acyl)-P)1 <=> (GlcN)1 (Ino(acyl)-P)1 (Man)1. Dolichyl phosphate D-mannose + G00145 <=> Dolichyl phosphate + G00146 (R05919, EC 2.4.1.-). Catalysed by GPI mannosyltransferase 1 subunit M: PIG-M (113523206); GPI mannosyltransferase 1 subunit X: PIG-X (113519943).
5) (GlcN)1 (Ino(acyl)-P)1 (Man)1 <=> (GlcN)1 (Ino(acyl)-P)1 (Man)2. G00146 + Dolichyl phosphate D-mannose <=> G13128 + Dolichyl phosphate (R12350, EC 2.4.1.-). Catalysed by GPI mannosyltransferase 2: PIG-V (113510695).
6) (GlcN)1 (Ino(acyl)-P)1 (Man)2 <=> (GlcN)1 (Ino(acyl)-P)1 (Man)2 (EtN)1 (P)1. G13128 + Phosphatidylethanolamine <=> G00148 + 1,2-Diacyl-sn-glycerol (R12351, EC 2.7.-.-). Catalysed by GPI ethanolamine phosphate transferase 1: PIG-N (113518024).
7) (GlcN)1 (Ino(acyl)-P)1 (Man)2 (EtN)1 (P)1 <=> (GlcN)1 (Ino(acyl)-P)1 (Man)3 (EtN)1 (P)1. Dolichyl phosphate D-mannose + G00148 <=> Dolichyl phosphate + G00149 (R05922, EC 2.4.1.-). Catalysed by GPI mannosyltransferase 3: PIG-B (113515800).
8) (GlcN)1 (Ino(acyl)-P)1 (Man)3 (EtN)1 (P)1 <=> (GlcN)1 (Ino(acyl)-P)1 (Man)3 (EtN)2 (P)2. Phosphatidylethanolamine + G00149 <=> 1,2-Diacyl-sn-glycerol + G13044 (R08107, EC 2.7.-.-). Catalysed by GPI ethanolamine phosphate transferase 2/3 subunit F: PIG-F (113515482); GPI ethanolamine phosphate transferase 3 subunit O: PIG-O (113521587).
9) (GlcN)1 (Ino(acyl)-P)1 (Man)3 (EtN)2 (P)2 <=> (GlcN)1 (Ino(acyl)-P)1 (Man)3 (EtN)3 (P)3. Phosphatidylethanolamine + G13044 <=> 1,2-Diacyl-sn-glycerol + G13152 (R12702, EC 2.7.-.-). Catalysed by GPI ethanolamine phosphate transferase 2/3 subunit F: PIG-F; ethanolamine phosphate transferase 2 subunit G: PIG-G (113521923).

[Reaction sequence 64 (genes listed for only part of it)]
1) L-Methionine <=> S-Adenosyl-L-methionine. Reaction R00177 (Sam-S), as in step 1 of reaction sequence 28.
2) S-Adenosyl-L-methionine <=> S-Adenosylmethioninamine. S-Adenosyl-L-methionine + H+ <=> S-Adenosylmethioninamine + CO2 (R00178, EC 4.1.1.50). Catalysed by S-adenosylmethionine decarboxylase: SamDC (113516045).
3) S-Adenosylmethioninamine <=> 5'-Methylthioadenosine. S-Adenosylmethioninamine + Putrescine <=> 5'-Methylthioadenosine + Spermidine (R01920, EC 2.5.1.16). Catalysed by spermidine synthase: SpdS (113522141).
4) 5'-Methylthioadenosine <=> 5-Methylthio-D-ribose. Reaction R01401.
5) 5-Methylthio-D-ribose <=> S-Methyl-5-thio-D-ribose 1-phosphate. Reaction R04143.
* Alternative to steps 4-5: 5'-Methylthioadenosine <=> S-Methyl-5-thio-D-ribose 1-phosphate. 5'-Methylthioadenosine + Orthophosphate <=> Adenine + S-Methyl-5-thio-D-ribose 1-phosphate (R01402, EC 2.4.2.28). Catalysed by 5'-methylthioadenosine phosphorylase: Mtap (113509374).
6) S-Methyl-5-thio-D-ribose 1-phosphate <=> S-Methyl-5-thio-D-ribulose 1-phosphate (R04420, EC 5.3.1.23). Catalysed by methylthioribose-1-phosphate isomerase: 113515430.
7) S-Methyl-5-thio-D-ribulose 1-phosphate <=> 2,3-Diketo-5-methylthiopentyl-1-phosphate. S-Methyl-5-thio-D-ribulose 1-phosphate <=> 2,3-Diketo-5-methylthiopentyl-1-phosphate + H2O (R07392, EC 4.2.1.109). Catalysed by methylthioribulose-1-phosphate dehydratase: 113509700.
8) 2,3-Diketo-5-methylthiopentyl-1-phosphate <=> 2-Hydroxy-3-keto-5-methylthiopentenyl-1-phosphate. Reaction R07393.
9) 2-Hydroxy-3-keto-5-methylthiopentenyl-1-phosphate <=> 1,2-Dihydroxy-5-(methylthio)pent-1-en-3-one. Reaction R07394.
10) 1,2-Dihydroxy-5-(methylthio)pent-1-en-3-one <=> 4-Methylthio-2-oxobutanoic acid. 1,2-Dihydroxy-5-(methylthio)pent-1-en-3-one + Oxygen <=> 4-Methylthio-2-oxobutanoic acid + Formate (R07364, EC 1.13.11.54). Catalysed by 1,2-dihydroxy-3-keto-5-methylthiopentene dioxygenase: Adi1 (113513280).
11) 4-Methylthio-2-oxobutanoic acid => L-Methionine. Reaction R07396 or R12507.

[Reaction sequence 65 (genes listed for only part of it)]
1) Xanthine <=> Urate. Reaction R02103 (ry, Xdh2, 113513037, 113513039, 113513041, 113513057, 113513917, 113515714), as in step 7 of reaction sequence 12. Alternatively: Reaction R02107 (ry, Xdh2, 113513037, 113513039, 113513041, 113513057, 113513917, 113515714), as in step 7 of reaction sequence 12.
2) Urate <=> 5-Hydroxyisourate. Urate + Oxygen + H2O <=> 5-Hydroxyisourate + Hydrogen peroxide (R02106, EC 1.7.3.3). Catalysed by urate oxidase: Uro (113516904).
3) 5-Hydroxyisourate <=> 5-Hydroxy-2-oxo-4-ureido-2,5-dihydro-1H-imidazole-5-carboxylate. Reaction R06601.
4) 5-Hydroxy-2-oxo-4-ureido-2,5-dihydro-1H-imidazole-5-carboxylate <=> (S)-Allantoin. 5-Hydroxy-2-oxo-4-ureido-2,5-dihydro-1H-imidazole-5-carboxylate <=> (S)-Allantoin + CO2 (R06604, EC 4.1.1.97). Catalysed by 2-oxo-4-hydroxy-4-carboxy-5-ureidoimidazoline decarboxylase: 113523338.
5) (S)-Allantoin <=> Allantoate. (S)-Allantoin + H2O <=> Allantoate (R02425, EC 3.5.2.5). Catalysed by allantoinase: 113517473.
6) Allantoate <=> Urea. Allantoate + H2O <=> (S)-Ureidoglycolate + Urea (R02422, EC 3.5.3.4). Catalysed by allantoicase: 113513821.

[Reaction sequence 66 (genes listed for only part of it)]
1) Heparan sulfate <=> (GlcA)2 (GlcN)1 (GlcNAc)1 (LIdoA)1 (S)4. Heparan sulfate + H2O <=> Heparan sulfate + G13034 (R07811, EC 3.2.1.166). Catalysed by heparanase: Hepa (113520008).
2) (GlcA)2 (GlcN)1 (GlcNAc)1 (LIdoA)1 (S)4 <=> (GlcA)2 (GlcN)1 (GlcNAc)1 (LIdoA)1 (S)3. G13034 + H2O <=> G13035 + Sulfate (R07812, EC 3.1.6.13). Catalysed by iduronate 2-sulfatase: Ids (113509107).
3) (GlcA)2 (GlcN)1 (GlcNAc)1 (LIdoA)1 (S)3 <=> (GlcA)2 (GlcN)1 (GlcNAc)1 (S)3. Reaction R07813.
4) (GlcA)2 (GlcN)1 (GlcNAc)1 (S)3 <=> (GlcA)2 (GlcN)1 (GlcNAc)1 (S)2. G13036 + H2O <=> G13037 + Sulfate (R07814, EC 3.10.1.1). Catalysed by N-sulfoglucosamine sulfohydrolase: Sgsh (113513863).
5) (GlcA)2 (GlcN)1 (GlcNAc)1 (S)2 <=> (GlcA)2 (GlcNAc)2 (S)2. Reaction R07815.
6) (GlcA)2 (GlcNAc)2 (S)2 <=> (GlcA)2 (GlcNAc)1 (S)2. G13038 + H2O <=> G13039 + N-Acetyl-D-glucosamine (R07816, EC 3.2.1.50). Catalysed by alpha-N-acetylglucosaminidase: Naglu (113522226).
7) (GlcA)2 (GlcNAc)1 (S)2 <=> (GlcA)2 (GlcNAc)1 (S)1. Reaction R07817.
8) (GlcA)2 (GlcNAc)1 (S)1 <=> (GlcA)1 (GlcNAc)1 (S)1. G13040 + H2O <=> G09660 + D-Glucuronate (R07818, EC 3.2.1.31). Catalysed by beta-glucuronidase: 128201176.
9) (GlcA)1 (GlcNAc)1 (S)1 <=> (GlcA)1 (GlcNAc)1. G09660 + H2O <=> G02632 + Sulfate (R07819, EC 3.1.6.14). Catalysed by N-acetylglucosamine-6-sulfatase: 113515196.

[Reaction sequence 67 (genes listed for only part of it)]
1) (6Z,9Z,12Z,15Z,18Z,21Z)-Tetracosahexaenoyl-CoA => (2E,6Z,9Z,12Z,15Z,18Z,21Z)-Tetracosaheptaenoyl-CoA. (6Z,9Z,12Z,15Z,18Z,21Z)-Tetracosahexaenoyl-CoA + Oxygen <=> (2E,6Z,9Z,12Z,15Z,18Z,21Z)-Tetracosaheptaenoyl-CoA + Hydrogen peroxide (R07934, EC 1.3.3.6). Catalysed by acyl-CoA oxidase: 113518130, 113518438, 113518439.
2) (2E,6Z,9Z,12Z,15Z,18Z,21Z)-Tetracosaheptaenoyl-CoA => (3R,6Z,9Z,12Z,15Z,18Z,21Z)-3-Hydroxytetracosahexaenoyl-CoA. (3R,6Z,9Z,12Z,15Z,18Z,21Z)-3-Hydroxytetracosahexaenoyl-CoA <=> (2E,6Z,9Z,12Z,15Z,18Z,21Z)-Tetracosaheptaenoyl-CoA + H2O (R07935, EC 4.2.1.119). Catalysed by (3R)-3-hydroxyacyl-CoA dehydrogenase / 3a,7a,12a-trihydroxy-5b-cholest-24-enoyl-CoA hydratase / enoyl-CoA hydratase 2: 113522002.
3) (3R,6Z,9Z,12Z,15Z,18Z,21Z)-3-Hydroxytetracosahexaenoyl-CoA => (6Z,9Z,12Z,15Z,18Z,21Z)-3-Oxotetracosahexaenoyl-CoA. (3R,6Z,9Z,12Z,15Z,18Z,21Z)-3-Hydroxytetracosahexaenoyl-CoA + NAD+ <=> (6Z,9Z,12Z,15Z,18Z,21Z)-3-Oxotetracosahexaenoyl-CoA + NADH + H+ (R07936, EC 1.1.1.-). Catalysed by (3R)-3-hydroxyacyl-CoA dehydrogenase / 3a,7a,12a-trihydroxy-5b-cholest-24-enoyl-CoA hydratase / enoyl-CoA hydratase 2: 113522002.
4) (6Z,9Z,12Z,15Z,18Z,21Z)-3-Oxotetracosahexaenoyl-CoA => (4Z,7Z,10Z,13Z,16Z,19Z)-Docosahexaenoyl-CoA. Reaction R07937.
5) New starting compound: (6Z,9Z,12Z,15Z,18Z)-Tetracosapentaenoyl-CoA => (2E,6Z,9Z,12Z,15Z,18Z)-Tetracosahexaenoyl-CoA. (6Z,9Z,12Z,15Z,18Z)-Tetracosapentaenoyl-CoA + Oxygen <=> (2E,6Z,9Z,12Z,15Z,18Z)-Tetracosahexaenoyl-CoA + Hydrogen peroxide (R07950, EC 1.3.3.6). Catalysed by acyl-CoA oxidase: 113518130, 113518438, 113518439.
6) (2E,6Z,9Z,12Z,15Z,18Z)-Tetracosahexaenoyl-CoA => (3R,6Z,9Z,12Z,15Z,18Z)-3-Hydroxytetracosapentaenoyl-CoA. (3R,6Z,9Z,12Z,15Z,18Z)-3-Hydroxytetracosapentaenoyl-CoA <=> (2E,6Z,9Z,12Z,15Z,18Z)-Tetracosahexaenoyl-CoA + H2O (R07951, EC 4.2.1.119). Catalysed by (3R)-3-hydroxyacyl-CoA dehydrogenase / 3a,7a,12a-trihydroxy-5b-cholest-24-enoyl-CoA hydratase / enoyl-CoA hydratase 2: 113522002.
7) (3R,6Z,9Z,12Z,15Z,18Z)-3-Hydroxytetracosapentaenoyl-CoA => (6Z,9Z,12Z,15Z,18Z)-3-Oxotetracosapentaenoyl-CoA. (3R,6Z,9Z,12Z,15Z,18Z)-3-Hydroxytetracosapentaenoyl-CoA + NAD+ <=> (6Z,9Z,12Z,15Z,18Z)-3-Oxotetracosapentaenoyl-CoA + NADH + H+ (R07952, EC 1.1.1.-). Catalysed by (3R)-3-hydroxyacyl-CoA dehydrogenase / 3a,7a,12a-trihydroxy-5b-cholest-24-enoyl-CoA hydratase / enoyl-CoA hydratase 2: 113522002.
8) (6Z,9Z,12Z,15Z,18Z)-3-Oxotetracosapentaenoyl-CoA => (4Z,7Z,10Z,13Z,16Z)-Docosapentaenoyl-CoA. Reaction R07953.

[Reaction sequence 68 (genes listed for only part of it)]
1) L-Tryptophan <=> L-Formylkynurenine. L-Tryptophan + Oxygen <=> L-Formylkynurenine (R00678, EC 1.13.11.11). Catalysed by tryptophan 2,3-dioxygenase: vermilion (113513833).
2) L-Formylkynurenine <=> L-Kynurenine. L-Formylkynurenine + H2O <=> Formate + L-Kynurenine (R01959, EC 3.5.1.9). Catalysed by arylformamidase: 113511335.
3) L-Kynurenine <=> 3-Hydroxy-L-kynurenine. L-Kynurenine + Oxygen + NADPH + H+ <=> 3-Hydroxy-L-kynurenine + NADP+ + H2O (R01960, EC 1.14.13.9). Catalysed by kynurenine 3-monooxygenase: cn (113517217).
4) 3-Hydroxy-L-kynurenine <=> 3-Hydroxyanthranilate. 3-Hydroxy-L-kynurenine + H2O <=> 3-Hydroxyanthranilate + L-Alanine (R02668, EC 3.7.1.3). Catalysed by kynureninase: Kynu (113511541).
5) 3-Hydroxyanthranilate <=> 2-Amino-3-carboxymuconate semialdehyde. Reaction R02665.
6) 2-Amino-3-carboxymuconate semialdehyde <=> Quinolinate. Quinolinate + H2O <=> 2-Amino-3-carboxymuconate semialdehyde (R04293). Non-enzymatic.
7) Quinolinate <=> Nicotinate D-ribonucleotide. Reaction R03348.
8) Nicotinate D-ribonucleotide <=> Deamino-NAD+. ATP + Nicotinate D-ribonucleotide <=> Diphosphate + Deamino-NAD+ (R03005, EC 2.7.7.1, 2.7.7.18). Catalysed by nicotinamide mononucleotide adenylyltransferase: Nmnat (113514223).
9) Deamino-NAD+ <=> NAD+. ATP + Deamino-NAD+ + L-Glutamine + H2O <=> AMP + Diphosphate + NAD+ + L-Glutamate (R00257, EC 6.3.5.1). Catalysed by NAD+ synthase (glutamine-hydrolysing): Nadsyn (113523539).

[Reaction sequence 69 (genes listed for only part of it)]
1) Ammonia <=> L-Glutamine. ATP + L-Glutamate + Ammonia <=> ADP + Orthophosphate + L-Glutamine (R00253, EC 6.3.1.2). Catalysed by glutamine synthetase: 113511848, 113517333, Gs2 (113520997).
2) L-Glutamine <=> Carbamoyl phosphate. 2 ATP + L-Glutamine + HCO3- + H2O <=> 2 ADP + Orthophosphate + L-Glutamate + Carbamoyl phosphate (R00575, EC 6.3.5.5). Catalysed by carbamoyl-phosphate synthase / aspartate carbamoyltransferase / dihydroorotase: rudimentary (113517594).
3) Carbamoyl phosphate <=> L-Citrulline. Reaction R01398 (113514556), as in step 1 of reaction sequence 47.
4) L-Citrulline <=> N-(L-Arginino)succinate. Reaction R01954 (Ass), as in step 2 of reaction sequence 47.
5) N-(L-Arginino)succinate <=> L-Arginine. Reaction R01086 (Argl), as in step 3 of reaction sequence 47.
6) L-Arginine <=> CO2 + Ammonia. Reaction R13308.

[Reaction sequence 70 (genes listed for only part of it)]
1) L-Tyrosine <=> 3,4-Dihydroxy-L-phenylalanine. L-Tyrosine + Oxygen <=> 3,4-Dihydroxy-L-phenylalanine + H2O (R00731, EC 1.14.18.1). Catalysed by tyrosinase: PPO1 (113517945). Alternatively: Tetrahydrobiopterin + L-Tyrosine + Oxygen <=> 3,4-Dihydroxy-L-phenylalanine + Dihydrobiopterin + H2O (R01815, EC 1.14.16.2). Catalysed by tyrosine 3-monooxygenase: ple (113517529).
2) 3,4-Dihydroxy-L-phenylalanine <=> Dopamine. 3,4-Dihydroxy-L-phenylalanine <=> Dopamine + CO2 (R02080, EC 4.1.1.28). Catalysed by aromatic-L-amino-acid/L-tryptophan decarboxylase: 113516392, 113517095.
3) Dopamine <=> L-Noradrenaline. Dopamine + 2 Ascorbate + Oxygen <=> L-Noradrenaline + 2 Monodehydroascorbate + H2O (R02535, EC 1.14.17.1). Catalysed by dopamine beta-monooxygenase: Tbh (113520813).
4) L-Noradrenaline <=> L-Adrenaline. Reaction R02533.

[Reaction sequence 71 (genes listed for only part of it)]
1) L-Tyrosine <=> 3-(4-Hydroxyphenyl)pyruvate. L-Tyrosine + 2-Oxoglutarate <=> 3-(4-Hydroxyphenyl)pyruvate + L-Glutamate (R00734, EC 2.6.1.1). Catalysed by aspartate aminotransferase, cytoplasmic: Got1 (113514139); aspartate aminotransferase, mitochondrial: 128201484.
2) 3-(4-Hydroxyphenyl)pyruvate <=> Homogentisate. 3-(4-Hydroxyphenyl)pyruvate + Oxygen <=> Homogentisate + CO2 (R02521, EC 1.13.11.27). Catalysed by 4-hydroxyphenylpyruvate dioxygenase: 113520615, 113520652.
3) Homogentisate <=> 4-Maleylacetoacetate. Homogentisate + Oxygen <=> 4-Maleylacetoacetate (R02519, EC 1.13.11.5). Catalysed by homogentisate 1,2-dioxygenase: hgo (113516110).
4) 4-Maleylacetoacetate <=> 4-Fumarylacetoacetate. Reaction R03181.
5) 4-Fumarylacetoacetate <=> Acetoacetate + Fumarate. Acetoacetate + Fumarate <=> 4-Fumarylacetoacetate + H2O (R01364, EC 3.7.1.2). Catalysed by fumarylacetoacetase: Faa (113516021).

[Reaction sequence 72]
1) Octanoyl-[acp] <=> [Lipoyl-carrier protein E2]-N6-octanoyl-L-lysine. Octanoyl-[acp] + Lipoyl-carrier protein E2 <=> [Lipoyl-carrier protein E2]-N6-octanoyl-L-lysine + Acyl-carrier protein (R12427, EC 2.3.1.181). Catalysed by lipoyltransferase 1: Lipt1.
2) [Lipoyl-carrier protein E2]-N6-octanoyl-L-lysine <=> Enzyme N6-(dihydrolipoyl)lysine. [Lipoyl-carrier protein E2]-N6-octanoyl-L-lysine + [Fe-S] cluster scaffold protein carrying a [4Fe-4S]2+ cluster + 2 S-Adenosyl-L-methionine + 2 Reduced [2Fe-2S] ferredoxin + 8 H+ <=> Enzyme N6-(dihydrolipoyl)lysine + [Fe-S] cluster scaffold protein + 2 Hydrogen sulfide + 4 Fe2+ + 2 L-Methionine + 2 5'-Deoxyadenosine + 2 Oxidized [2Fe-2S] ferredoxin (R12423, EC 2.8.1.8). Catalysed by lipoyl synthase: Las.
3) From the substrate of step 1: Octanoyl-[acp] <=> [Glycine cleavage system H]-N6-octanoyl-L-lysine. Reaction R12428 (Lipt2), as in step 1 of reaction sequence 48.
4) [Glycine cleavage system H]-N6-octanoyl-L-lysine <=> Dihydrolipoylprotein. Reaction R12424 (Las), as in step 2 of reaction sequence 48.

[Reaction sequence 73 (genes listed for only part of it)]
1) GTP <=> (8S)-3',8-Cyclo-7,8-dihydroguanosine 5'-triphosphate. GTP + S-Adenosyl-L-methionine + Reduced acceptor <=> (8S)-3',8-Cyclo-7,8-dihydroguanosine 5'-triphosphate + 5'-Deoxyadenosine + L-Methionine + Acceptor (R09394, EC 4.1.99.22). Catalysed by GTP 3',8-cyclase / cyclic pyranopterin monophosphate synthase: Mocs1 (113509539).
2) (8S)-3',8-Cyclo-7,8-dihydroguanosine 5'-triphosphate <=> Precursor Z. (8S)-3',8-Cyclo-7,8-dihydroguanosine 5'-triphosphate + H2O <=> Precursor Z + Diphosphate (R11372, EC 4.6.1.17). Catalysed by GTP 3',8-cyclase / cyclic pyranopterin monophosphate synthase: Mocs1.
3) Precursor Z <=> Molybdopterin. Reaction R09395.
4) Molybdopterin <=> Adenylated molybdopterin. ATP + Molybdopterin <=> Diphosphate + Adenylated molybdopterin (R09726, EC 2.7.7.75). Catalysed by gephyrin: cin (113514972).
5) Adenylated molybdopterin <=> Molybdoenzyme molybdenum cofactor. Adenylated molybdopterin + Molybdate <=> Molybdoenzyme molybdenum cofactor + AMP + H2O (R09735, EC 2.10.1.1). Catalysed by gephyrin: cin.

[Reaction sequence 74 (genes listed for only part of it)]
1) 1D-myo-Inositol 1,3,4,5-tetrakisphosphate <=> 1D-myo-Inositol 1,3,4-trisphosphate. 1D-myo-Inositol 1,3,4,5-tetrakisphosphate + H2O <=> 1D-myo-Inositol 1,3,4-trisphosphate + Orthophosphate (R03430, EC 3.1.3.56). Catalysed by inositol polyphosphate 5-phosphatase INPP5A: 5PtaseI (113510525); inositol polyphosphate 5-phosphatase INPP5J/K: 113520524.
2) 1D-myo-Inositol 1,3,4-trisphosphate <=> D-myo-Inositol 3,4-bisphosphate. 1D-myo-Inositol 1,3,4-trisphosphate + H2O <=> D-myo-Inositol 3,4-bisphosphate + Orthophosphate (R03427, EC 3.1.3.57). Catalysed by inositol polyphosphate 1-phosphatase: Ipp (113515399).
3) D-myo-Inositol 3,4-bisphosphate <=> 1D-myo-Inositol 3-phosphate. Reaction R04372.
4) 1D-myo-Inositol 3-phosphate <=> myo-Inositol. 1D-myo-Inositol 3-phosphate + H2O <=> myo-Inositol + Orthophosphate (R01187, EC 3.1.3.25). Catalysed by myo-inositol-1(or 4)-monophosphatase: 113510354.

[Reaction sequence 75 (genes listed for only part of it)]
1) D-Glucose 1-phosphate <=> UDP-glucose. Reaction R00289 (UGP), as in step 3 of reaction sequence 44.
2) UDP-glucose <=> Amylose. UDP-glucose + Amylose <=> UDP + Amylose (R00292, EC 2.4.1.11). Catalysed by glycogen synthase: GlyS (113516598).
3) From the substrate of step 1: D-Glucose 1-phosphate <=> ADP-glucose. Reaction R00948.
4) ADP-glucose <=> Amylose. Reaction R02421.
5) Amylose <=> Starch (R02110, EC 2.4.1.18). Catalysed by 1,4-alpha-glucan branching enzyme: AGBE (113515958).

[Reaction sequence 76 (genes listed for only part of it)]
1) Putrescine <=> N-Acetylputrescine. Reaction R01156.
2) N-Acetylputrescine <=> N4-Acetylaminobutanal. N-Acetylputrescine + H2O + Oxygen <=> N4-Acetylaminobutanal + Ammonia + Hydrogen peroxide (R04025, EC 1.4.3.4). Catalysed by monoamine oxidase: shps (113510573).
3) N4-Acetylaminobutanal <=> 4-Acetamidobutanoate. N4-Acetylaminobutanal + NAD+ + H2O <=> 4-Acetamidobutanoate + NADH + H+ (R05050, EC 1.2.1.3). Catalysed by aldehyde dehydrogenase (NAD+): Aldh, Aldh-III; aldehyde dehydrogenase family 7 member A1: Aldh7A1.
4) 4-Acetamidobutanoate <=> 4-Aminobutanoate. Reaction R01987.

[Reaction sequence 77 (genes listed for only part of it)]
1) (Gal)2 (GlcA)1 (Xyl)1 (Ser)1 <=> (Gal)2 (GalNAc)1 (GlcA)1 (Xyl)1 (Ser)1. Reaction R05929.
2) (Gal)2 (GalNAc)1 (GlcA)1 (Xyl)1 (Ser)1 <=> (Gal)2 (GalNAc)1 (GlcA)2 (Xyl)1 (Ser)1. UDP-D-glucuronate + G00158 <=> UDP + G00159 (R05931, EC 2.4.1.226). Catalysed by chondroitin polymerizing factor: Chpf (113519206); chondroitin sulfate synthase: Chsy (113510859).
3) (Gal)2 (GalNAc)1 (GlcA)2 (Xyl)1 (Ser)1 <=> (Gal)2 (GalNAc)2 (GlcA)2 (Xyl)1 (Ser)1. UDP-N-acetyl-D-galactosamine + G00159 <=> UDP + G00160 (R05932, EC 2.4.1.175). Catalysed by chondroitin polymerizing factor: Chpf; chondroitin sulfate synthase: Chsy.

[Reaction sequence 78 (genes listed for only part of it)]
1) L-Tryptophan <=> 5-Hydroxy-L-tryptophan. Tetrahydrobiopterin + L-Tryptophan + Oxygen <=> 5-Hydroxy-L-tryptophan + Dihydrobiopterin + H2O (R01814, EC 1.14.16.4). Catalysed by tryptophan 5-monooxygenase: Trhn (113519292).
2) 5-Hydroxy-L-tryptophan <=> Serotonin. 5-Hydroxy-L-tryptophan <=> Serotonin + CO2 (R02701, EC 4.1.1.28). Catalysed by aromatic-L-amino-acid/L-tryptophan decarboxylase: 113516392, 113517095.
3) Serotonin <=> N-Acetylserotonin. Reaction R02911.
4) N-Acetylserotonin <=> Melatonin. Reaction R03130.

[Reaction sequence 79 (genes listed for only part of it)]
1) Phosphatidate <=> CDP-diacylglycerol. CTP + Phosphatidate <=> Diphosphate + CDP-diacylglycerol (R01799, EC 2.7.7.41). Catalysed by phosphatidate cytidylyltransferase: Cds (113511905).
2) CDP-diacylglycerol <=> Phosphatidylserine. Reaction R01800.
3) Phosphatidylserine <=> Phosphatidylethanolamine. Phosphatidylserine <=> Phosphatidylethanolamine + CO2 (R02055, EC 4.1.1.65). Catalysed by phosphatidylserine decarboxylase: Pisd (113520902).

[Further reactions]
* (25R)-3alpha,7alpha,12alpha-Trihydroxy-5beta-cholestan-26-oyl-CoA <=> (25S)-3alpha,7alpha,12alpha-Trihydroxy-5beta-cholestan-26-oyl-CoA (R08734, EC 5.1.99.4). Catalysed by alpha-methylacyl-CoA racemase: Amacr (113516684).
* (24E)-3alpha,7alpha,12alpha-Trihydroxy-5beta-cholest-24-enoyl-CoA <=> (24R,25R)-3alpha,7alpha,12alpha,24-Tetrahydroxy-5beta-cholestanoyl-CoA. (24R,25R)-3alpha,7alpha,12alpha,24-Tetrahydroxy-5beta-cholestanoyl-CoA <=> (24E)-3alpha,7alpha,12alpha-Trihydroxy-5beta-cholest-24-enoyl-CoA + H2O (R04813, EC 4.2.1.107). Catalysed by (3R)-3-hydroxyacyl-CoA dehydrogenase / 3a,7a,12a-trihydroxy-5b-cholest-24-enoyl-CoA hydratase / enoyl-CoA hydratase 2: 113522002.
* (24R,25R)-3alpha,7alpha,12alpha,24-Tetrahydroxy-5beta-cholestanoyl-CoA <=> 3alpha,7alpha,12alpha-Trihydroxy-5beta-24-oxocholestanoyl-CoA. (24R,25R)-3alpha,7alpha,12alpha,24-Tetrahydroxy-5beta-cholestanoyl-CoA + NAD+ <=> 3alpha,7alpha,12alpha-Trihydroxy-5beta-24-oxocholestanoyl-CoA + NADH + H+ (R04812, EC 1.1.1.-). Catalysed by (3R)-3-hydroxyacyl-CoA dehydrogenase / 3a,7a,12a-trihydroxy-5b-cholest-24-enoyl-CoA hydratase / enoyl-CoA hydratase 2: 113522002.
* (25R)-3alpha,7alpha-Dihydroxy-5beta-cholestanoyl-CoA <=> (25S)-3alpha,7alpha-Dihydroxy-5beta-cholestanoyl-CoA (R08739, EC 5.1.99.4). Catalysed by alpha-methylacyl-CoA racemase: Amacr.
* (24E)-3alpha,7alpha-Dihydroxy-5beta-cholest-24-enoyl-CoA <=> (24R,25R)-3alpha,7alpha,24-Trihydroxy-5beta-cholestanoyl-CoA. (24E)-3alpha,7alpha-Dihydroxy-5beta-cholest-24-enoyl-CoA + H2O <=> (24R,25R)-3alpha,7alpha,24-Trihydroxy-5beta-cholestanoyl-CoA (R04809, EC 4.2.1.107). Catalysed by (3R)-3-hydroxyacyl-CoA dehydrogenase / 3a,7a,12a-trihydroxy-5b-cholest-24-enoyl-CoA hydratase / enoyl-CoA hydratase 2: 113522002.
* (24R,25R)-3alpha,7alpha,24-Trihydroxy-5beta-cholestanoyl-CoA <=> 3alpha,7alpha-Dihydroxy-5beta-24-oxocholestanoyl-CoA. (24R,25R)-3alpha,7alpha,24-Trihydroxy-5beta-cholestanoyl-CoA + NAD+ <=> 3alpha,7alpha-Dihydroxy-5beta-24-oxocholestanoyl-CoA + NADH + H+ (R04810, EC 1.1.1.-). Catalysed by (3R)-3-hydroxyacyl-CoA dehydrogenase / 3a,7a,12a-trihydroxy-5b-cholest-24-enoyl-CoA hydratase / enoyl-CoA hydratase 2: 113522002.
* Delta7-Avenasterol <=> 5-Dehydroavenasterol. Delta7-Avenasterol + 2 Ferrocytochrome b5 + Oxygen + 2 H+ <=> 5-Dehydroavenasterol + 2 Ferricytochrome b5 + 2 H2O (R07486, EC 1.14.19.20). Catalysed by Delta7-sterol 5-desaturase: 113514180.
* Episterol <=> 5-Dehydroepisterol. Episterol + 2 Ferrocytochrome b5 + Oxygen + 2 H+ <=> 5-Dehydroepisterol + 2 Ferricytochrome b5 + 2 H2O (R07491, EC 1.14.19.20). Catalysed by Delta7-sterol 5-desaturase: 113514180.
* 4,4-Dimethyl-5alpha-cholesta-8,14,24-trien-3beta-ol <=> 14-Demethyllanosterol. 14-Demethyllanosterol + NADP+ <=> 4,4-Dimethyl-5alpha-cholesta-8,14,24-trien-3beta-ol + NADPH + H+ (R05639, EC 1.3.1.70). Catalysed by Delta14-sterol reductase (lamin-B receptor): LBR (113509765).
* Lathosterol <=> 7-Dehydrocholesterol. Lathosterol + 2 Ferrocytochrome b5 + Oxygen + 2 H+ <=> 7-Dehydrocholesterol + 2 Ferricytochrome b5 + 2 H2O (R07215, EC 1.14.19.20). Catalysed by Delta7-sterol 5-desaturase: 113514180.
* OPC8-CoA <=> trans-2-Enoyl-OPC8-CoA. OPC8-CoA + FAD <=> trans-2-Enoyl-OPC8-CoA + FADH2 (R07888, EC 1.3.3.6). Catalysed by acyl-CoA oxidase: 113518130, 113518438, 113518439.
* OPC6-CoA <=> trans-2-Enoyl-OPC6-CoA. OPC6-CoA + FAD <=> trans-2-Enoyl-OPC6-CoA + FADH2 (R07892, EC 1.3.3.6). Catalysed by acyl-CoA oxidase: 113518130, 113518438, 113518439.
* OPC4-CoA <=> trans-2-Enoyl-OPC4-CoA. OPC4-CoA + FAD <=> trans-2-Enoyl-OPC4-CoA + FADH2 (R07896, EC 1.3.3.6). Catalysed by acyl-CoA oxidase: 113518130, 113518438, 113518439.
* 4-Coumarate <=> p-Coumaroyl-CoA. ATP + 4-Coumarate + CoA <=> AMP + Diphosphate + p-Coumaroyl-CoA (R01616, EC 6.2.1.12). Catalysed by 4-coumarate--CoA ligase: 113510928, 113512858.
* Pyruvate <=> Oxaloacetate. ATP + Pyruvate + HCO3- <=> ADP + Orthophosphate + Oxaloacetate (R00344, EC 6.4.1.1). Catalysed by pyruvate carboxylase: PCB (113513058).
* Citrate <=> Acetyl-CoA. ATP + Citrate + CoA <=> ADP + Orthophosphate + Acetyl-CoA + Oxaloacetate (R00352, EC 2.3.3.8). Catalysed by ATP citrate (pro-S)-lyase: ATPCL (113510056).
* 2-Oxoglutarate <=> L-Glutamate. L-Glutamate + NADP+ + H2O <=> 2-Oxoglutarate + Ammonia + NADPH + H+ (R00248, EC 1.4.1.3). Catalysed by glutamate dehydrogenase (NAD(P)+): Gdh (113518801), 113518811.
* D-Erythrose 4-phosphate + Glycerone phosphate <=> Sedoheptulose 1,7-bisphosphate. Sedoheptulose 1,7-bisphosphate <=> Glycerone phosphate + D-Erythrose 4-phosphate (R01829, EC 4.1.2.13). Catalysed by fructose-bisphosphate aldolase, class I: 113515179, 113518448, 128201790.
* 3-Methyl-2-oxobutanoic acid <=> L-Valine. L-Valine + 2-Oxoglutarate <=> 3-Methyl-2-oxobutanoic acid + L-Glutamate (R01214, EC 2.6.1.42). Catalysed by branched-chain amino acid aminotransferase: Bcat.
* (S)-3-Methyl-2-oxopentanoic acid <=> L-Isoleucine. L-Isoleucine + 2-Oxoglutarate <=> (S)-3-Methyl-2-oxopentanoic acid + L-Glutamate (R02199, EC 2.6.1.42). Catalysed by branched-chain amino acid aminotransferase: Bcat.
* Dolichyl phosphate D-mannose + [Protein]-L-serine <=> (Man)1 (Ser/Thr)1. Dolichyl phosphate D-mannose + [Protein]-L-serine <=> Dolichyl phosphate + G13027 (R07620, EC 2.4.1.109). Catalysed by dolichyl-phosphate-mannose-protein mannosyltransferase: twisted (113519880).
* (GalNAc)1 (GlcNAc)1 (Man)1 (Rib-ol)1 (P)2 (Ser/Thr)1 <=> (GalNAc)1 (GlcNAc)1 (Man)1 (Rib-ol)2 (P)3 (Ser/Thr)1. G13093 + CDP-ribitol <=> G13094 + CMP (R12295, EC 2.7.8.-). Catalysed by fukutin-related protein: 113521589.
* (GalNAc)1 (GlcNAc)1 (Man)1 (Rib-ol)2 (Xyl)1 (P)3 (Ser/Thr)1 <=> (GalNAc)1 (GlcA)1 (GlcNAc)1 (Man)1 (Rib-ol)2 (Xyl)1 (P)3 (Ser/Thr)1. G13095 + UDP-D-glucuronate <=> G13096 + UDP (R12296, EC 2.4.1.-). Catalysed by beta-1,4-glucuronyltransferase 1: 113523131.
* (GalNAc)1 (GlcA)1 (GlcNAc)1 (Man)1 (Rib-ol)2 (Xyl)1 (P)3 (Ser/Thr)1 <=> (GalNAc)1 (GlcA)1 (GlcNAc)1 (Man)1 (Rib-ol)2 (Xyl)2 (P)3 (Ser/Thr)1. G13096 + UDP-D-xylose <=> G13097 + UDP (R12297, EC 2.4.2.-). Catalysed by glycosyltransferase-like protein LARGE: 113512058.
* (GalNAc)1 (GlcA)1 (GlcNAc)1 (Man)1 (Rib-ol)2 (Xyl)2 (P)3 (Ser/Thr)1 <=> (GalNAc)1 (GlcA)2 (GlcNAc)1 (Man)1 (Rib-ol)2 (Xyl)2 (P)3 (Ser/Thr)1. G13097 + UDP-D-glucuronate <=> G13098 + UDP (R12298, EC 2.4.1.-). Catalysed by glycosyltransferase-like protein LARGE: 113512058.
* D-Glycerate <=> 2-Phospho-D-glycerate. D-Glycerate + ATP <=> 2-Phospho-D-glycerate + ADP (R08572, EC 2.7.1.165). Catalysed by glycerate 2-kinase: 113514559.
* L-Glutamate <=> L-Glutamyl-tRNA(Glu). tRNA(Glu) + L-Glutamate + ATP <=> L-Glutamyl-tRNA(Glu) + Diphosphate + AMP (R05578, EC 6.1.1.17). Catalysed by glutamyl-tRNA synthetase: GluRS-m (113523073); bifunctional glutamyl/prolyl-tRNA synthetase: GluProRS (113510506).
* Malonyl-[acp] methyl ester <=> 3-Ketoglutaryl-[acp] methyl ester. Malonyl-[acp] methyl ester + Malonyl-[acyl-carrier protein] <=> 3-Ketoglutaryl-[acp] methyl ester + CO2 + Acyl-carrier protein (R10115, EC 2.3.1.179). Catalysed by 3-oxoacyl-[acyl-carrier-protein] synthase II: 113517307.
* Glutaryl-[acp] methyl ester <=> 3-Ketopimeloyl-[acp] methyl ester. Glutaryl-[acp] methyl ester + Malonyl-[acyl-carrier protein] <=> 3-Ketopimeloyl-[acp] methyl ester + CO2 + Acyl-carrier protein (R10119, EC 2.3.1.179). Catalysed by 3-oxoacyl-[acyl-carrier-protein] synthase II: 113517307.
* Riboflavin <=> FMN. ATP + Riboflavin <=> ADP + FMN (R00549, EC 2.7.1.26). Catalysed by riboflavin kinase: Rfk (113520438).
* FMN <=> FAD. ATP + FMN <=> Diphosphate + FAD (R00161, EC 2.7.7.2). Catalysed by FAD synthetase: 113509502.
* 5-Methoxy-2-methyl-3-(all-trans-polyprenyl)benzene-1,4-diol <=> 3-Demethylubiquinol. 5-Methoxy-2-methyl-3-(all-trans-polyprenyl)benzene-1,4-diol + Reduced acceptor + Oxygen <=> 3-Demethylubiquinol + Acceptor + H2O (R12067, EC 1.14.99.60). Catalysed by 3-demethoxyubiquinol 3-hydroxylase: Coq7.
* L-Cystathionine <=> L-Homocysteine. L-Cystathionine + H2O <=> L-Homocysteine + Ammonia + Pyruvate (R01286, EC 4.4.1.13). Catalysed by kynurenine---oxoglutarate transaminase / cysteine-S-conjugate beta-lyase / glutamine---phenylpyruvate transaminase: Kyat (113522496).
* (GlcNAc)3 (Man)5 (Asn)1 <=> (GlcNAc)3 (Man)3 (Asn)1. G00013 + 2 H2O <=> G00014 + 2 alpha-D-Mannose (R05984, EC 3.2.1.114). Catalysed by alpha-mannosidase II: alpha-Man-IIa (113519805).
* (GlcNAc)3 (Man)3 (Asn)1 <=> (GlcNAc)4 (Man)3 (Asn)1. UDP-N-acetyl-D-glucosamine + G00014 <=> UDP + G00015 (R05985, EC 2.4.1.143). Catalysed by alpha-1,6-mannosyl-glycoprotein beta-1,2-N-acetylglucosaminyltransferase: Mgat2 (113513512).
* (GlcNAc)4 (Man)3 (Asn)1 <=> (GlcNAc)5 (Man)3 (Asn)1. UDP-N-acetyl-D-glucosamine + G00015 <=> UDP + G00020 (R05987, EC 2.4.1.145). Catalysed by alpha-1,3-mannosylglycoprotein beta-1,4-N-acetylglucosaminyltransferase A/B: 113521007.
* (GlcNAc)4 (Man)3 (Asn)1 <=> Core fucose. GDP-L-fucose + G00015 <=> GDP + Core fucose (R05988, EC 2.4.1.68). Catalysed by glycoprotein 6-alpha-L-fucosyltransferase: FucT6 (113512926).
* 5-Carboxy-2-pentenoyl-CoA <=> (3S)-3-Hydroxyadipyl-CoA. 5-Carboxy-2-pentenoyl-CoA + H2O <=> (3S)-3-Hydroxyadipyl-CoA (R06942, EC 4.2.1.17). Catalysed by enoyl-CoA hydratase: Echs1; enoyl-CoA hydratase / long-chain 3-hydroxyacyl-CoA dehydrogenase: Mtpalpha.
* Coproporphyrinogen III <=> Coproporphyrin III. Coproporphyrinogen III + 3 Oxygen <=> Coproporphyrin III + 3 Hydrogen peroxide (R04178, EC 1.3.3.15). Catalysed by protoporphyrinogen/coproporphyrinogen III oxidase: Ppox.
* Oxaloacetate <=> L-Aspartate. L-Aspartate + 2-Oxoglutarate <=> Oxaloacetate + L-Glutamate (R00355, EC 2.6.1.1). Catalysed by aspartate aminotransferase, cytoplasmic: Got1; aspartate aminotransferase, mitochondrial: 128201484.
* 7,8-Dihydroneopterin 3'-triphosphate <=> 6-Carboxy-5,6,7,8-tetrahydropterin. 7,8-Dihydroneopterin 3'-triphosphate + H2O <=> 6-Carboxy-5,6,7,8-tetrahydropterin + Acetaldehyde + Triphosphate (R09959, EC 4.1.2.50). Catalysed by 6-pyruvoyltetrahydropterin/6-carboxytetrahydropterin synthase: purple.
* Acetate <=> Acetyl-CoA. ATP + Acetate + CoA <=> AMP + Diphosphate + Acetyl-CoA (R00235, EC 6.2.1.1). Catalysed by acetyl-CoA synthetase: AcCoAS (113519887).
* L-Gulonate <=> L-Gulono-1,4-lactone. L-Gulono-1,4-lactone + H2O <=> L-Gulonate (R02933, EC 3.1.1.17). Catalysed by gluconolactonase: 113509817, 113522162, 128201350, 128201352.
* 2-Oxo-3-hydroxy-4-phosphobutanoate <=> O-Phospho-4-hydroxy-L-threonine. O-Phospho-4-hydroxy-L-threonine + 2-Oxoglutarate <=> 2-Oxo-3-hydroxy-4-phosphobutanoate + L-Glutamate (R05085, EC 2.6.1.52). Catalysed by phosphoserine aminotransferase: Psat1.
* Pyridoxine phosphate <=> Pyridoxal phosphate. Pyridoxine phosphate + Oxygen <=> Hydrogen peroxide + Pyridoxal phosphate (R00278, EC 1.4.3.5). Catalysed by pyridoxamine 5'-phosphate oxidase: Pnpo (113520611).
* Thiamin monophosphate <=> Thiamine. Thiamin monophosphate + H2O <=> Thiamine + Orthophosphate (R02135, EC 3.1.3.1). Catalysed by alkaline phosphatase: 113509511, 113509870, 113513129, 113513784, Alp12, 113518731, 113518732.
* Thiamine <=> Thiamin diphosphate. ATP + Thiamine <=> AMP + Thiamin diphosphate (R00619, EC 2.7.6.2). Catalysed by thiamine pyrophosphokinase: 113515496.

The pathway described above: Metabolic pathways - Galleria mellonella (greater wax moth)
KEGG pathway gmw01100
